One subsystem of MEint1953Balanced (celawson87/reverseEcology), a genome-scale metabolic model of an organism or community that the file does not name: 5 reactions and 2 genes.

1. Amylomaltase (maltotriose), EC 2.4.1.25
   Maltose + Amylotriose ⇌ D-Glucose + Maltotetraose  (cytoplasm)
   Genes: kb|g.236103.CDS.1724

2. Amylomaltase (maltohexaose), EC 2.4.1.25
   Maltose + Maltohexaose ⇌ D-Glucose + Maltoheptaose  (cytoplasm)
   Genes: kb|g.236103.CDS.1724

3. Amylomaltase (maltotetraose), EC 2.4.1.25
   Maltose + Maltotetraose ⇌ D-Glucose + Maltopentaose  (cytoplasm)
   Genes: kb|g.236103.CDS.1724

4. Amylomaltase (maltopentaose), EC 2.4.1.25
   Maltose + Maltopentaose ⇌ D-Glucose + Maltohexaose  (cytoplasm)
   Genes: kb|g.236103.CDS.1724

5. cpd00155 phosphorylase, EC 2.4.1.1
   H+ + Phosphate + Glycogen ⇌ Glucose-1-phosphate + glycogen(n-1)  (cytoplasm)
   Genes: kb|g.236103.CDS.294

Subsystem: Glycogen metabolism|Maltose and Maltodextrin Utilization